# Cardiolipin Biosynthesis CL(22:5(4Z,7Z,10Z,13Z,16Z)/16:1(9Z)/18:2(9Z,12Z)/22:6(4Z,7Z,10Z,13Z,16Z,19Z)) (SMP0236829)

Organism: Homo sapiens
Category: Metabolite Pathway / Metabolic

## Summary
Cardiolipin (CL) is an important component of the inner mitochondrial membrane where it constitutes about 20% of the total lipid composition. It is essential for the optimal function of numerous enzymes that are involved in mitochondrial energy metabolism (Wikipedia). Cardiolipin biosynthesis occurs mainly in the mitochondria, but there also exists an alternative synthesis route for CDP-diacylglycerol that takes place in the endoplasmic reticulum. This second route may supplement this pathway. All membrane-localized enzymes are coloured dark green in the image. First, dihydroxyacetone phosphate (or glycerone phosphate) from glycolysis is used by the cytosolic enzyme glycerol-3-phosphate dehydrogenase [NAD(+)] to synthesize sn-glycerol 3-phosphate. Second, the mitochondrial outer membrane enzyme glycerol-3-phosphate acyltransferase esterifies an acyl-group to the sn-1 position of sn-glycerol 3-phosphate to form 1-acyl-sn-glycerol 3-phosphate (lysophosphatidic acid or LPA). Third, the enzyme 1-acyl-sn-glycerol-3-phosphate acyltransferase converts LPA into phosphatidic acid (PA or 1,2-diacyl-sn-glycerol 3-phosphate) by esterifying an acyl-group to the sn-2 position of the glycerol backbone. PA is then transferred to the inner mitochondrial membrane to continue cardiolipin synthesis. Fourth, magnesium-dependent phosphatidate cytidylyltransferase catalyzes the conversion of PA into CDP-diacylglycerol. Fifth, CDP-diacylglycerol--glycerol-3-phosphate 3-phosphatidyltransferase synthesizes phosphatidylglycerophosphate (PGP). Sixth, phosphatidylglycerophosphatase and protein-tyrosine phosphatase dephosphorylates PGP to form phosphatidylglycerol (PG). Last, cardiolipin synthase catalyzes the synthesis of cardiolipin by transferring a phosphatidyl group from a second CDP-diacylglycerol to PG. It requires a divalent metal cation cofactor.

## Reactions among these elements
1. Dihydroxyacetone phosphate + NADH => Glycerol 3-phosphate + NAD; catalyst: Glycerol-3-phosphate dehydrogenase [NAD(+)], cytoplasmic (GPD1)
2. Osbondoyl-CoA + Glycerol 3-phosphate => Coenzyme A + LysoPA(22:5(4Z,7Z,10Z,13Z,16Z)/0:0); catalyst: Glycerol-3-phosphate acyltransferase (GPAM)
3. LysoPA(22:5(4Z,7Z,10Z,13Z,16Z)/0:0) + Palmitoleyl-CoA => PA(22:5(4Z,7Z,10Z,13Z,16Z)/16:1(9Z)) + Coenzyme A; catalyst: 1-Acyl-sn-glycerol-3-phosphate acyltransferase epsilon (AGPAT5)
4. Cytidine triphosphate + PA(22:5(4Z,7Z,10Z,13Z,16Z)/16:1(9Z)) => Pyrophosphate + CDP-DG(22:5(4Z,7Z,10Z,13Z,16Z)/16:1(9Z)); catalyst: Phosphatidate cytidylyltransferase 2 (CDS2)
5. CDP-DG(22:5(4Z,7Z,10Z,13Z,16Z)/16:1(9Z)) + Glycerol 3-phosphate => PGP(22:5(4Z,7Z,10Z,13Z,16Z)/16:1(9Z)) + Cytidine monophosphate; catalyst: CDP-diacylglycerol--glycerol-3-phosphate 3-phosphatidyltransferase, mitochondrial (PGS1)

## Proteins
Glycerol-3-phosphate dehydrogenase [NAD(+)], cytoplasmic (GPD1, P21695); 1-Acyl-sn-glycerol-3-phosphate acyltransferase epsilon (AGPAT5, Q9NUQ2); Phosphatidate cytidylyltransferase 2 (CDS2, O95674); CDP-diacylglycerol--glycerol-3-phosphate 3-phosphatidyltransferase, mitochondrial (PGS1, Q32NB8); Phosphatidylglycerophosphatase and protein-tyrosine phosphatase 1 (PTPMT1, Q8WUK0); Cardiolipin synthase (CRLS1, Q9UJA2); Glycerol-3-phosphate acyltransferase

## Genes in the diagram
GPAM

## Metabolites
CDP-DG(18:2(9Z,12Z)/22:6(4Z,7Z,10Z,13Z,16Z,19Z)); CDP-DG(22:5(4Z,7Z,10Z,13Z,16Z)/16:1(9Z)); Coenzyme A; Cytidine monophosphate; Cytidine triphosphate; Dihydroxyacetone phosphate; Glycerol 3-phosphate; Hydrogen Ion; LysoPA(22:5(4Z,7Z,10Z,13Z,16Z)/0:0); NAD; NADH; Osbondoyl-CoA; PA(22:5(4Z,7Z,10Z,13Z,16Z)/16:1(9Z)); Palmitoleyl-CoA; PG(16:0/16:0); PGP(22:5(4Z,7Z,10Z,13Z,16Z)/16:1(9Z)); Phosphate; Pyrophosphate; Water

## References
PMID 16678169, PMID 21173190, PMID 22409430, PMID 18238778, PMID 24549054, PMID 7772607, PMID 14702039, PMID 17974005